One subsystem of P. pastoris model iMT1026 v3 (27410/group-assignment-2021-group-8-malonic-acid-in-k-phaffii), a genome-scale metabolic model of Komagataella phaffii GS115: 175 reactions.

Boundary reactions, extracellular space, both ways: H2O; H+; potassium.
Boundary reactions, extracellular space, closed by default: Trehalose; D-Glucose; L-Asparagine; L-Aspartate; FMN; Riboflavin; Thiamine diphosphate; Thiamine; Phosphatidylcholine, yeast-specific; Average fatty acid; 1-Acyl-sn-glycerol-3-phosphocholine, yeast-specific; episterol ester, yeast-specific; episterol; ergosterol ester, yeast-specific; Ergosterol; fecosterol ester, yeast-specific; fecosterol; lanosterol ester, yeast-specific; Lanosterol; zymosterol ester, yeast-specific; zymosterol; Thiamin monophosphate; Chitin (monomer); Chitosan; Acetate; sn-glycero-3-Phosphocholine; 1,3-beta-D-Glucan; phosphatidyl-1D-myo-inositol, yeast-specific; sn-Glycero-3-phospho-1-inositol; Allantoin; Nitrate; Sulfur; octadecenoate; Glycerol; D-Sorbitol; D-Mannitol; D-Lactate; Formate; Pyruvate; 2-Hydroxybutyrate; 2-methylbutyl acetate; 2-Methylbutanal; 2-methyl-1-butanol; 2-methylpropanal; 2-Phenylethanol; 3-Carboxy-3-hydroxy-4-methylpentanoate; 3-Methylbutanal; (S)-3-Methyl-2-oxopentanoate; 4-Aminobenzoate; 5-Aminolevulinate; 8-Amino-7-oxononanoate; 4-Aminobutanoate; Acetaldehyde; ethylacetate; acyl carrier protein; Adenine; Adenosine; L-Malate; 2-Oxoglutarate; D-Alanine; L-Alanine; Allantoate; S-Adenosyl-L-methionine; D-Arabinose; L-Arabinose; L-Arginine; BDOH; Choline; Carnitine; Cytosine; L-Cysteine; Cytidine; Deoxyadenosine; 7,8-Diaminononanoate; Deoxycytidine; Deoxyguanosine; Deoxyinosine; dTTP; Deoxyuridine; Ethanolamine; D-Fructose; Fumarate; D-Galactose; D-Glucosamine 6-phosphate; Glycolaldehyde; L-Glutamine; L-Glutamate; Glyoxylate; Glycine; Guanosine; Oxidized glutathione; Reduced glutathione; Guanine; Hexadecanoate; Hexadecenoate; L-Histidine; Hypoxanthine; Isoamyl acetate; Isoamyl alcohol; isobutyl acetate; Isobutyl alcohol; Indole-3-acetaldehyde; L-Isoleucine; Indole-3-ethanol; Inosine; myo-Inositol; L-Leucine; L-Lactate; L-Lysine; Maltose; D-Mannose; Melibiose; L-Methionine; S-Methyl-L-methionine; Nicotinate; NADP; Sodium; N,N-bisformyl-dityrosine; Nicotinamide D-ribonucleotide; Oxaloacetate; octadecanoate; octadecadienoate; Ornithine; Phenylacetaldehyde; Adenosine 3',5'-bisphosphate; Phenethyl acetate; D-Phenylalanine; L-Phenylalanine; (R)-Pantothenate; L-Proline; Putrescine; L-Sorbitol; L-Serine; Sulfite; Spermidine; Spermine; L-Sorbose; Succinate; Sucrose; Taurine; Thymidine; L-Threonine; Thymine; L-Tryptophan; tetradecanoate; L-Tyrosine; Uracil; Urea; Uridine; L-Valine.
Boundary reactions, extracellular space, closed by default: Xanthine; Xanthosine; D-Xylose; Xylitol; Pectin; D-Galacturonate; rol.
Boundary reactions, extracellular space, enters the system: Ammonium; Phosphate; Oxygen; Sulfate; Fe2+; Methanol; Biotin.
Boundary reactions, extracellular space, leaves the system: CO2; Ethanol; L-Arabinitol; Citrate; Biomass; D-Arabitol; fab; L-rhamnose.

Subsystem: Exchange reaction